One subsystem of Model Exported from COBRA Toolbox (emilpaulitz/PCM), a genome-scale metabolic model of an organism or community that the file does not name: 4 reactions and 9 genes.

- S-4-Amino-5-oxopentanoate -> 5-Aminolevulinate in the chloroplast. (S)-4-Amino-5-oxopentanoate 4,5-aminomutase (EC 5.4.3.8), encoded by LOC110879944 or LOC110910990 or lcl_NC_035434.2_prot_XP_022011249.1_391 or lcl_NC_035448.2_prot_XP_022017970.2_97.
- 2 5-Aminolevulinate -> 2 H2O, water + H+, proton + Porphobilinogen in the chloroplast. porphobilinogen synthase (EC 4.2.1.24), encoded by LOC110920775 or lcl_NC_035449.2_prot_XP_022020661.1_3193 or lcl_NC_035449.2_prot_XP_022020662.1_3194. KEGG R00036.
- H2O, water + 4 Porphobilinogen -> 4 Ammonia + Hydroxymethylbilane in the chloroplast. uroporphyrinogen I synthetase d0 (EC 2.5.1.61), encoded by LOC110866015 or LOC110941586. KEGG R00084.
- Hydroxymethylbilane <-> H2O, water + Uroporphyrinogen_III in the chloroplast. URO-synthase_d0 (EC 4.2.1.75), no gene assigned. KEGG R03165.

Genes: LOC110879944, LOC110910990, lcl_NC_035434.2_prot_XP_022011249.1_391, lcl_NC_035448.2_prot_XP_022017970.2_97, LOC110920775, lcl_NC_035449.2_prot_XP_022020661.1_3193, lcl_NC_035449.2_prot_XP_022020662.1_3194, LOC110866015, LOC110941586

Subsystem: MetaCyc:tetrapyrrole biosynthesis I (from glutamate)